Pathway: Chlorocyclohexane and chlorobenzene degradation - Coxiella burnetii Dugway 5J108-111
KEGG pathway cbd00361
Organism: Coxiella burnetii Dugway 5J108-111 (Prokaryotes > Bacteria > other Gammaproteobacteria > Coxiella)
The steps and any description are KEGG's general ones. This genome's genes are matched to them by orthology.
Class: Metabolism > Xenobiotics biodegradation and metabolism

[Reactions]
  1,3,4,6-Tetrachloro-1,4-cyclohexadiene => 2,4,5-Trichloro-2,5-cyclohexadiene-1-ol. 1,3,4,6-Tetrachloro-1,4-cyclohexadiene + H2O <=> 2,4,5-Trichloro-2,5-cyclohexadiene-1-ol + Hydrochloric acid (R05369, EC 3.8.1.5). Catalysed by haloalkane dehalogenase: CBUD_1310.
  2,4,5-Trichloro-2,5-cyclohexadiene-1-ol => 2,5-Dichloro-2,5-cyclohexadiene-1,4-diol. 2,4,5-Trichloro-2,5-cyclohexadiene-1-ol + H2O <=> 2,5-Dichloro-2,5-cyclohexadiene-1,4-diol + Hydrochloric acid (R05370, EC 3.8.1.5). Catalysed by haloalkane dehalogenase: CBUD_1310.
  beta-1,2,3,4,5,6-Hexachlorocyclohexane => beta-2,3,4,5,6-Pentachlorocyclohexanol. beta-1,2,3,4,5,6-Hexachlorocyclohexane + H2O <=> beta-2,3,4,5,6-Pentachlorocyclohexanol + Hydrochloric acid (R07669, EC 3.8.1.5). Catalysed by haloalkane dehalogenase: CBUD_1310.
  beta-2,3,4,5,6-Pentachlorocyclohexanol => beta-2,3,5,6-Tetrachloro-1,4-cyclohexanediol. beta-2,3,4,5,6-Pentachlorocyclohexanol + H2O <=> beta-2,3,5,6-Tetrachloro-1,4-cyclohexanediol + Hydrochloric acid (R07670, EC 3.8.1.5). Catalysed by haloalkane dehalogenase: CBUD_1310.
